Cardiolipin Biosynthesis CL(20:3(11Z,14Z,17Z)/18:0/18:4(6Z,9Z,12Z,15Z)/18:1(9Z)) (SMP0318690)

Organism: Mus musculus
Category: Metabolite Pathway / Metabolic

Reactions among these elements
1. Dihydroxyacetone phosphate + NADH => Glycerol 3-phosphate + NAD; enzyme: Glycerol-3-phosphate dehydrogenase [NAD(+)], cytoplasmic (Gpd1)

Proteins
Glycerol-3-phosphate dehydrogenase [NAD(+)], cytoplasmic (Gpd1, P13707); Glycerol-3-phosphate dehydrogenase [NAD(+)], cytoplasmic (Gpd1, Q5DTS5); 1-Acyl-sn-glycerol-3-phosphate acyltransferase epsilon (Agpat5, Q9D1E8); 1-acyl-sn-glycerol-3-phosphate acyltransferase epsilon (Agpat5, Q8CGN6); Phosphatidate cytidylyltransferase 2 (Cds2, Q99L43); Phosphatidate cytidylyltransferase 2 (Cds2, Q6NSU1); CDP-diacylglycerol--glycerol-3-phosphate 3-phosphatidyltransferase, mitochondrial (Pgs1, Q8BHF7); CDP-diacylglycerol--glycerol-3-phosphate 3-phosphatidyltransferase, mitochondrial (Pgs1, Q8R4R7); Phosphatidylglycerophosphatase and protein-tyrosine phosphatase 1 (Ptpmt1, Q66GT5); Phosphatidylglycerophosphatase and protein-tyrosine phosphatase 1 (Ptpmt1, Q9D622); Glycerol-3-phosphate acyltransferase; Cardiolipin synthase

Genes in the diagram
Gpam, Crls1

Metabolites
Coenzyme A; Cytidine monophosphate; Cytidine triphosphate; Dihydroxyacetone phosphate; Eicosatrienoyl-CoA; Glycerol 3-phosphate; Hydrogen Ion; NAD; NADH; PG(16:0/16:0); Phosphate; Pyrophosphate; Stearoyl-CoA; Water

Summary
Cardiolipin (CL) is an important component of the inner mitochondrial membrane where it constitutes about 20% of the total lipid composition. It is essential for the optimal function of numerous enzymes that are involved in mitochondrial energy metabolism (Wikipedia). Cardiolipin biosynthesis occurs mainly in the mitochondria, but there also exists an alternative synthesis route for CDP-diacylglycerol that takes place in the endoplasmic reticulum. This second route may supplement this pathway. All membrane-localized enzymes are coloured dark green in the image. First, dihydroxyacetone phosphate (or glycerone phosphate) from glycolysis is used by the cytosolic enzyme glycerol-3-phosphate dehydrogenase [NAD(+)] to synthesize sn-glycerol 3-phosphate. Second, the mitochondrial outer membrane enzyme glycerol-3-phosphate acyltransferase esterifies an acyl-group to the sn-1 position of sn-glycerol 3-phosphate to form 1-acyl-sn-glycerol 3-phosphate (lysophosphatidic acid or LPA). Third, the enzyme 1-acyl-sn-glycerol-3-phosphate acyltransferase converts LPA into phosphatidic acid (PA or 1,2-diacyl-sn-glycerol 3-phosphate) by esterifying an acyl-group to the sn-2 position of the glycerol backbone. PA is then transferred to the inner mitochondrial membrane to continue cardiolipin synthesis. Fourth, magnesium-dependent phosphatidate cytidylyltransferase catalyzes the conversion of PA into CDP-diacylglycerol. Fifth, CDP-diacylglycerol--glycerol-3-phosphate 3-phosphatidyltransferase synthesizes phosphatidylglycerophosphate (PGP). Sixth, phosphatidylglycerophosphatase and protein-tyrosine phosphatase dephosphorylates PGP to form phosphatidylglycerol (PG). Last, cardiolipin synthase catalyzes the synthesis of cardiolipin by transferring a phosphatidyl group from a second CDP-diacylglycerol to PG. It requires a divalent metal cation cofactor.

References
PMID 3027100, PMID 3755721, PMID 3015943, PMID 1721057, PMID 16682971, PMID 16141072